# Flagellar assembly - Helicobacter pylori Aklavik117
KEGG pathway hpya02040
Organism: Helicobacter pylori Aklavik117 (Prokaryotes > Bacteria > Campylobacterota > Helicobacter)
Derived from the reference map by orthology, which does not show that the pathway is active here.
Class: Cellular Processes > Cell motility

## Genes
- fliE (HPAKL117_07655): flagellar hook-basal body protein FliE [K02408]
- fliF (HPAKL117_01700): flagellar MS-ring protein [K02409]
- fliG (HPAKL117_01705): flagellar motor switch protein G [K02410]
- fliH (HPAKL117_01710): flagellar assembly protein H [K02411]
- fliI (HPAKL117_06795): flagellum-specific ATP synthase [K02412; EC 7.4.2.8]
- HPAKL117_04335: hypothetical protein [K02414]
- fliL (HPAKL117_03855): flagellar basal body-associated protein FliL [K02415]
- fliM (HPAKL117_02025): flagellar motor switch protein FliM [K02416]
- HPAKL117_02030: flagellar motor switch protein FliY [K02417]
- HPAKL117_02760: flagellar motor switch protein [K02417]
- fliP (HPAKL117_03240): flagellar biosynthesis protein FliP [K02419]
- fliQ (HPAKL117_06790): flagellar biosynthesis protein FliQ [K02420]
- fliR (HPAKL117_00860): flagellar biosynthesis protein FliR [K02421]
- flhA (HPAKL117_01975): flagellar biosynthesis protein FlhA [K02400]
- flhB (HPAKL117_03670): flagellar biosynthesis protein FlhB [K02401]
- flgA (HPAKL117_07095): flagellar basal body P-ring biosynthesis protein FlgA [K02386]
- flgB (HPAKL117_07665): flagellar basal body rod protein FlgB [K02387]
- flgC (HPAKL117_07660): flagellar basal body rod protein FlgC [K02388]
- flgD (HPAKL117_04340): flagellar basal body rod modification protein [K02389]
- flgE (HPAKL117_04345): flagellar hook protein FlgE [K02390]
- flgE (HPAKL117_04165): flagellar hook protein FlgE [K02390]
- HPAKL117_01735: flagellar basal-body rod protein [K02391]
- flgG (HPAKL117_07790): flagellar basal body rod protein FlgG [K02392]
- flgH (HPAKL117_01605): flagellar basal body L-ring protein [K02393]
- flgI (HPAKL117_01235): flagellar basal body P-ring protein [K02394]
- HPAKL117_01230: hypothetical protein [K02395]
- flgK (HPAKL117_05250): flagellar hook-associated protein FlgK [K02396]
- flgL (HPAKL117_01470): flagellar hook-associated protein FlgL [K02397]
- HPAKL117_04015: hypothetical protein [K09860]
- HPAKL117_00565: flagellin B [K02406]
- HPAKL117_02840: flagellin A [K02406]
- fliD (HPAKL117_03575): flagellar capping protein [K02407]
- fliS (HPAKL117_03580): flagellar protein FliS [K02422]
- HPAKL117_03885: flagellar motor protein MotA [K02556]
- motB (HPAKL117_03890): flagellar motor protein MotB [K02557]
- HPAKL117_04500: polar amino acid ABC transporter periplasmic protein [K02424]
- HPAKL117_00425: RNA polymerase sigma factor RpoD [K03086]
- HPAKL117_03370: RNA polymerase factor sigma-54 [K03092]
- fliA (HPAKL117_02020): flagellar biosynthesis sigma factor [K02405]
